One subsystem of GCA_036503815.1 (dienerlab/2026_strain_course), a genome-scale metabolic model of an organism or community that the file does not name: 3 reactions and 5 genes.

reaction | equation | compartment | EC | gene rule | PMID
sulfoquinovose isomerase | 6-deoxy-6-sulfo-D-glucopyranose <-> 6-deoxy-6-sulfo-D-fructofuranose | cytosol | 5.3.1.31 | AP027764_1_4379 | -
sulfofructose kinase | ATP + 6-deoxy-6-sulfo-D-fructofuranose -> H+ + ADP + 6-deoxy-1-O-phosphonato-6-sulfonato-D-fructofuranose | cytosol | 2.7.1.184 | AP027764_1_4376 | -
sulfofructosephosphate aldolase | 6-deoxy-1-O-phosphonato-6-sulfonato-D-fructofuranose -> Glycerone-phosphate + 2-Hydroxy-3-oxopropane-1-sulfonate | cytosol | 4.1.2.57 | AP027764_1_4378 or AP027764_1_507 or AP027764_1_626 | -

Subsystem: sulfoquinovose degradation VI